Porphyrin and chlorophyll metabolism in Gardnerella vaginalis
Subsystem of 2702.495 (emmamglass/bacterialvaginosis_interactions), a genome-scale metabolic model of Gardnerella vaginalis. It holds 11 reactions and 11 genes.
The model file names no subsystems; reactions are grouped by the subsystem or pathway that their identifiers have in BiGG, VMH, KEGG or MetaCyc, so a group may be only a fragment of its pathway.
The model names genes by KEGG entries, such as fpr:FP2_02770. These are probably homologs, not this organism's own genes.

reaction | equation | compartment | EC | gene rule | PMID
rxn07587_c: S-Adenosyl-L-Methionine:Cobalt-Precorrin-5B (C1)-Methyltransferase | Cobalt-precorrin 5B + S-Adenosyl-L-methionine <=> Cobalt-precorrin 6 + S-Adenosyl-homocysteine + H+ | cytosol | 2.1.1.195 | fpr:FP2_02770 or pth:PTH_0951 or fpra:CG447_11805 | -
rxn35413_c: Uroporphyrinogen Methyltransferase | UroporphyrinogenIII + 2 S-Adenosyl-L-methionine <=> 2 S-Adenosyl-homocysteine + H+ + Precorrin 2 | cytosol | 2.1.1.107 | hhk:HH1059_16390 | -
rxn02774_c: S-Adenosyl-L-methionine:uroporphyrin-III C-methyltransferase | Precorrin 2 + NAD <=> Sirohydrochlorin + NADH + 2 H+ | cytosol | 1.3.1.76 | hhk:HH1059_16390 | -
rxn28987_c: Sirohydrochlorin Ferrochelatase | Fe2+ + Sirohydrochlorin <=> Siroheme + 2 H+ | cytosol | 4.99.1.4 | hhk:HH1059_16390 | -
rxn37661_c: Anaerobic Cobalt Chelatase | Co2+ + Sirohydrochlorin <=> Cobalt-precorrin 2 + 2 H+ | cytosol | 4.99.1.3 | kal:KALB_1452 | -
rxn03150_c: alpha-ribazole 5-phosphate phosphatase | alpha-Ribazole 5'-phosphate + H2O => alpha-Ribazole + Phosphate | cytosol | 3.1.3.73 | cjk:jk0669 | -
rxn38136_c: (S)-4-Amino-5-oxopentanoate 4,5-aminomutase | L-Glutamate1-semialdehyde <=> 5-Aminolevulinate | cytosol | 5.4.3.8 | ckp:ckrop_1905 | -
rxn03540_c: adenosylcobyric acid synthase (glutamine-hydrolysing) | Adenosyl cobyrinate diamide + 4 H2O + 4 ATP + 4 L-Glutamine <=> Adenosylcobyric acid + 4 ADP + 4 Phosphate + 4 L-Glutamate + 4 H+ | cytosol | 6.3.5.10 | dor:Desor_2793 | -
rxn32318_c: Coproporphyrinogen-Iii:S-Adenosyl-L-Methionine Oxidoreductase(Decarboxylating) | CoproporphyrinogenIII + 2 S-Adenosyl-L-methionine <=> ProtoporphyrinogenIX + 2 5'-Deoxyadenosine + 2 CO2 + 2 L-Methionine | cytosol | 1.3.98.3, 1.3.99.22 | sth:STH483 | -
rxn20627_c: Protoporphyrinogen Oxidase | 3 O2 + ProtoporphyrinogenIX <=> 3 H2O2 + Protoporphyrin | cytosol | 1.3.3.4 | - | -
rxn38539_c: Magnesium-protoporphyrin IX chelatase | Mg + Protoporphyrin + H2O + ATP <=> Mg-protoporphyrin IX + ADP + Phosphate + 3 H+ | cytosol | 6.6.1.1 | mka:MK0192 or ssan:NX02_18490 | -

Genes: mka:MK0192, ssan:NX02_18490, fpr:FP2_02770, pth:PTH_0951, fpra:CG447_11805, cjk:jk0669, ckp:ckrop_1905, hhk:HH1059_16390, kal:KALB_1452, dor:Desor_2793, sth:STH483